Glycerophospholipid metabolism in Achromobacter xylosoxidans (part 1 of 2)
Subsystem of Achromobacter xylosoxidans GCA_023703405.1 (cristalzucsd/Achromobacter_xylosoxidans), a genome-scale metabolic model of Achromobacter xylosoxidans. It holds 159 reactions and 32 genes.
The model file names no subsystems; reactions are grouped by the subsystem or pathway that their identifiers have in BiGG, VMH, KEGG or MetaCyc, so a group may be only a fragment of its pathway.

1. Glycerophosphodiester phosphodiesterase (Glycerophosphocholine) (GPDDA1), EC 3.1.4.46, 3.1.4.2
   Sn-Glycero-3-phosphocholine + H2O -> H+ + Glycerol 3-phosphate + Choline  (cytoplasm)
   Genes: G_MCM2571743__46__1
   Rhea 16061, 16063; KEGG R01030; MetaNetX MNXR100410

2. Phosphatidylglycerol synthase (n-C18:0) (PGSA180), EC 2.7.8.5
   Glycerol 3-phosphate + CDP-1,2-dioctadecanoylglycerol -> H+ + CMP + Phosphatidylglycerophosphate (dioctadecanoyl, n-C18:0)  (cytoplasm)
   Genes: G_MCM2574814__46__1
   MetaNetX MNXR102595

3. Phosphatidylglycerol phosphate phosphatase (n-C18:0) (PGPP180), EC 3.1.3.27
   H2O + Phosphatidylglycerophosphate (dioctadecanoyl, n-C18:0) -> Phosphate + Phosphatidylglycerol (dioctadecanoyl, n-C18:0)  (cytoplasm)
   Genes: G_MCM2575203__46__1
   MetaNetX MNXR102566

4. Glycerol-3-phosphate acyltransferase (C14:1) (G3PAT141), EC 2.3.1.15
   Glycerol 3-phosphate + Cis-tetradec-7-enoyl-[acyl-carrier protein] (n-C14:1) -> 1-tetradec-7-enoyl-sn-glycerol 3-phosphate + Acyl carrier protein  (cytoplasm)
   Genes: G_MCM2569518__46__1
   MetaNetX MNXR99856

5. 1-tetradec-7-enoyl-sn-glycerol 3-phosphate O-acyltransferase (n-C14:1) (AGPAT141), EC 2.3.1.51
   Cis-tetradec-7-enoyl-[acyl-carrier protein] (n-C14:1) + 1-tetradec-7-enoyl-sn-glycerol 3-phosphate -> 1,2-ditetradec-7-enoyl-sn-glycerol 3-phosphate + Acyl carrier protein  (cytoplasm)
   Genes: G_MCM2574635__46__1 or G_MCM2571251__46__1
   MetaNetX MNXR95560

6. CDP-diacylglycerol synthetase (n-C14:1) (DASYN141), EC 2.7.7.41
   H+ + 1,2-ditetradec-7-enoyl-sn-glycerol 3-phosphate + CTP -> CDP-1,2-ditetradec-7-enoylglycerol + Diphosphate  (cytoplasm)
   Genes: G_MCM2574051__46__1
   MetaNetX MNXR97156

7. Phosphatidylglycerol synthase (n-C14:1) (PGSA141)
   Glycerol 3-phosphate + CDP-1,2-ditetradec-7-enoylglycerol -> Phosphatidylglycerophosphate (ditetradec-7-enoyl, n-C14:1) + H+ + CMP  (cytoplasm)
   Genes: G_MCM2570115__46__1
   MetaNetX MNXR102591

8. Phosphatidylglycerol phosphate phosphatase (n-C14:1) (PGPP141)
   Phosphatidylglycerophosphate (ditetradec-7-enoyl, n-C14:1) + H2O -> Phosphate + Phosphatidylglycerol (ditetradec-7-enoyl, n-C14:1)  (cytoplasm)
   Genes: G_MCM2575203__46__1
   MetaNetX MNXR102562

9. Phosphatidylserine syntase (n-C14:1) (PSSA141)
   L-Serine + CDP-1,2-ditetradec-7-enoylglycerol -> H+ + CMP + Phosphatidylserine (ditetradec-7-enoyl, n-C14:1)  (cytoplasm)
   Genes: G_MCM2569758__46__1
   MetaNetX MNXR103268

10. Phosphatidylserine decarboxylase (n-C14:1) (PSD141)
   H+ + Phosphatidylserine (ditetradec-7-enoyl, n-C14:1) -> Phosphatidylethanolamine (ditetradec-7-enoyl, n-C14:1) + CO2  (cytoplasm)
   Genes: G_MCM2574400__46__1
   MetaNetX MNXR103231

11. Glycerol-3-phosphate acyltransferase (C18:1) (G3PAT181), EC 2.3.1.15
   Glycerol 3-phosphate + Cis-octadec-11-enoyl-[acyl-carrier protein] (n-C18:1) -> 1-octadec-11-enoyl-sn-glycerol 3-phosphate + Acyl carrier protein  (cytoplasm)
   Genes: G_MCM2569518__46__1
   MetaNetX MNXR99862

12. 1-octadec-7-enoyl-sn-glycerol 3-phosphate O-acyltransferase (n-C18:1) (AGPAT181), EC 2.3.1.51
   1-octadec-11-enoyl-sn-glycerol 3-phosphate + Cis-octadec-11-enoyl-[acyl-carrier protein] (n-C18:1) -> 1,2-dioctadec-11-enoyl-sn-glycerol 3-phosphate + Acyl carrier protein  (cytoplasm)
   Genes: G_MCM2574635__46__1 or G_MCM2571251__46__1
   MetaNetX MNXR95567

13. CDP-diacylglycerol synthetase (n-C18:1) (DASYN181), EC 2.7.7.41
   H+ + 1,2-dioctadec-11-enoyl-sn-glycerol 3-phosphate + CTP -> Diphosphate + CDP-1,2-dioctadec-11-enoylglycerol  (cytoplasm)
   Genes: G_MCM2574051__46__1
   MetaNetX MNXR97161

14. Phosphatidylglycerol synthase (n-C18:1) (PGSA181), EC 2.7.8.5
   Glycerol 3-phosphate + CDP-1,2-dioctadec-11-enoylglycerol -> H+ + CMP + Phosphatidylglycerophosphate (dioctadec-11-enoyl, n-C18:1)  (cytoplasm)
   Genes: G_MCM2574814__46__1
   MetaNetX MNXR102596

15. Phosphatidylglycerol phosphate phosphatase (n-C18:1) (PGPP181), EC 3.1.3.27
   H2O + Phosphatidylglycerophosphate (dioctadec-11-enoyl, n-C18:1) -> Phosphate + Phosphatidylglycerol (dioctadec-11-enoyl, n-C18:1)  (cytoplasm)
   Genes: G_MCM2575203__46__1
   MetaNetX MNXR102567

16. Cyclopropane fatty acid synthase (Phosphatidylglycerol, n-C18:0) (CFAS180G), EC 2.1.1.79
   2 S-Adenosyl-L-methionine + Phosphatidylglycerol (dioctadec-11-enoyl, n-C18:1) -> 2 H+ + 2 S-Adenosyl-L-homocysteine + Cyclopropane phosphatidylglycerol (dioctadec-11,12-cyclo-anoyl, n-C18:0 cyclo)  (cytoplasm)
   Genes: G_MCM2573014__46__1 or G_MCM2573787__46__1 or G_MCM2574947__46__1
   MetaNetX MNXR96655

17. Phosphatidylserine syntase (n-C18:1) (PSSA181), EC 2.7.8.8
   L-Serine + CDP-1,2-dioctadec-11-enoylglycerol -> H+ + Phosphatidylserine (dioctadec-11-enoyl, n-C18:1) + CMP  (cytoplasm)
   Genes: G_MCM2569758__46__1
   MetaNetX MNXR103272

18. Phosphatidylserine decarboxylase (n-C18:1) (PSD181), EC 4.1.1.65
   H+ + Phosphatidylserine (dioctadec-11-enoyl, n-C18:1) -> Phosphatidylethanolamine (dioctadec-11-enoyl, n-C18:1) + CO2  (cytoplasm)
   Genes: G_MCM2574400__46__1
   MetaNetX MNXR103235

19. Cyclopropane fatty acid synthase (Phosphatidylethanolamine, n-C18:0) (CFAS180E), EC 2.1.1.79
   2 S-Adenosyl-L-methionine + Phosphatidylethanolamine (dioctadec-11-enoyl, n-C18:1) -> 2 H+ + 2 S-Adenosyl-L-homocysteine + Cyclopropane phosphatidylethanolamine (dioctadec-11,12-cyclo-anoyl, n-C18:0 cyclo)  (cytoplasm)
   Genes: G_MCM2573014__46__1 or G_MCM2573787__46__1 or G_MCM2574947__46__1
   MetaNetX MNXR96654

20. Glycerol-3-phosphate acyltransferase (C14:0) (G3PAT140), EC 2.3.1.15
   Glycerol 3-phosphate + Myristoyl-ACP (n-C14:0ACP) -> 1-tetradecanoyl-sn-glycerol 3-phosphate + Acyl carrier protein  (cytoplasm)
   Genes: G_MCM2569522__46__1
   MetaNetX MNXR99855

21. 1-tetradecanoyl-sn-glycerol 3-phosphate O-acyltransferase (n-C14:0) (AGPAT140), EC 2.3.1.51
   1-tetradecanoyl-sn-glycerol 3-phosphate + Myristoyl-ACP (n-C14:0ACP) -> 1,2-ditetradecanoyl-sn-glycerol 3-phosphate + Acyl carrier protein  (cytoplasm)
   Genes: G_MCM2574635__46__1 or G_MCM2571251__46__1
   MetaNetX MNXR95559

22. CDP-diacylglycerol synthetase (n-C14:0) (DASYN140), EC 2.7.7.41
   H+ + CTP + 1,2-ditetradecanoyl-sn-glycerol 3-phosphate -> CDP-1,2-ditetradecanoylglycerol + Diphosphate  (cytoplasm)
   Genes: G_MCM2574051__46__1
   MetaNetX MNXR97155

23. Phosphatidylglycerol synthase (n-C14:0) (PGSA140)
   Glycerol 3-phosphate + CDP-1,2-ditetradecanoylglycerol -> H+ + Phosphatidylglycerophosphate (ditetradecanoyl, n-C14:0) + CMP  (cytoplasm)
   Genes: G_MCM2574814__46__1
   MetaNetX MNXR102590

24. Phosphatidylglycerol phosphate phosphatase (n-C14:0) (PGPP140)
   Phosphatidylglycerophosphate (ditetradecanoyl, n-C14:0) + H2O -> Phosphate + Phosphatidylglycerol (ditetradecanoyl, n-C14:0)  (cytoplasm)
   Genes: G_MCM2575203__46__1
   MetaNetX MNXR102561

25. Glycerol-3-phosphate acyltransferase (C16:0) (G3PAT160), EC 2.3.1.15
   Glycerol 3-phosphate + Palmitoyl-ACP (n-C16:0ACP) -> 1-hexadecanoyl-sn-glycerol 3-phosphate + Acyl carrier protein  (cytoplasm)
   Genes: G_MCM2569518__46__1
   MetaNetX MNXR99857

26. 1-hexadecanoyl-sn-glycerol 3-phosphate O-acyltransferase (n-C16:0) (AGPAT160), EC 2.3.1.51
   1-hexadecanoyl-sn-glycerol 3-phosphate + Palmitoyl-ACP (n-C16:0ACP) -> 1,2-dihexadecanoyl-sn-glycerol 3-phosphate + Acyl carrier protein  (cytoplasm)
   Genes: G_MCM2574635__46__1 or G_MCM2571251__46__1
   MetaNetX MNXR95561

27. CDP-diacylglycerol synthetase (n-C16:0) (DASYN160), EC 2.7.7.41
   1,2-dihexadecanoyl-sn-glycerol 3-phosphate + H+ + CTP -> Diphosphate + CDP-1,2-dihexadecanoylglycerol  (cytoplasm)
   Genes: G_MCM2574051__46__1
   MetaNetX MNXR97157

28. Phosphatidylglycerol synthase (n-C16:0) (PGSA160), EC 2.7.8.5
   Glycerol 3-phosphate + CDP-1,2-dihexadecanoylglycerol -> H+ + Phosphatidylglycerophosphate (dihexadecanoyl, n-C16:0) + CMP  (cytoplasm)
   Genes: G_MCM2574814__46__1
   MetaNetX MNXR102592

29. Phosphatidylglycerol phosphate phosphatase (n-C16:0) (PGPP160), EC 3.1.3.27
   Phosphatidylglycerophosphate (dihexadecanoyl, n-C16:0) + H2O -> Phosphate + Phosphatidylglycerol (dihexadecanoyl, n-C16:0)  (cytoplasm)
   Genes: G_MCM2575203__46__1
   MetaNetX MNXR102563

30. Phosphatidylserine syntase (n-C16:0) (PSSA160), EC 2.7.8.8
   L-Serine + CDP-1,2-dihexadecanoylglycerol -> H+ + Phosphatidylserine (dihexadecanoyl, n-C16:0) + CMP  (cytoplasm)
   Genes: G_MCM2569758__46__1
   MetaNetX MNXR103269

31. Phosphatidylserine decarboxylase (n-C16:0) (PSD160), EC 4.1.1.65
   H+ + Phosphatidylserine (dihexadecanoyl, n-C16:0) -> Phosphatidylethanolamine (dihexadecanoyl, n-C16:0) + CO2  (cytoplasm)
   Genes: G_MCM2574400__46__1
   MetaNetX MNXR103232

32. Glycerol-3-phosphate acyltransferase (C16:1) (G3PAT161), EC 2.3.1.15
   Glycerol 3-phosphate + Cis-hexadec-9-enoyl-[acyl-carrier protein] (n-C16:1) -> 1-hexadec-9-enoyl-sn-glycerol 3-phosphate + Acyl carrier protein  (cytoplasm)
   Genes: G_MCM2569518__46__1
   MetaNetX MNXR99859

33. 1-hexadec-7-enoyl-sn-glycerol 3-phosphate O-acyltransferase (n-C16:1) (AGPAT161), EC 2.3.1.51
   Cis-hexadec-9-enoyl-[acyl-carrier protein] (n-C16:1) + 1-hexadec-9-enoyl-sn-glycerol 3-phosphate -> 1,2-dihexadec-9-enoyl-sn-glycerol 3-phosphate + Acyl carrier protein  (cytoplasm)
   Genes: G_MCM2574635__46__1 or G_MCM2571251__46__1
   MetaNetX MNXR95564

34. CDP-diacylglycerol synthetase (n-C16:1) (DASYN161), EC 2.7.7.41
   H+ + CTP + 1,2-dihexadec-9-enoyl-sn-glycerol 3-phosphate -> CDP-1,2-dihexadec-9-enoylglycerol + Diphosphate  (cytoplasm)
   Genes: G_MCM2574051__46__1
   MetaNetX MNXR97159

35. Phosphatidylserine syntase (n-C16:1) (PSSA161), EC 2.7.8.8
   CDP-1,2-dihexadec-9-enoylglycerol + L-Serine -> H+ + Phosphatidylserine (dihexadec-9-enoyl, n-C16:1) + CMP  (cytoplasm)
   Genes: G_MCM2569758__46__1
   MetaNetX MNXR103270

36. Phosphatidylserine decarboxylase (n-C16:1) (PSD161), EC 4.1.1.65
   H+ + Phosphatidylserine (dihexadec-9-enoyl, n-C16:1) -> Phosphatidylethanolamine (dihexadec-9enoyl, n-C16:1) + CO2  (cytoplasm)
   Genes: G_MCM2574400__46__1
   MetaNetX MNXR103233

37. Cyclopropane fatty acid synthase (Phosphatidylethanolamine, n-C16:0) (CFAS160E), EC 2.1.1.79
   2 S-Adenosyl-L-methionine + Phosphatidylethanolamine (dihexadec-9enoyl, n-C16:1) -> 2 H+ + Cyclopropane phosphatidylethanolamine (dihexadec-9,10-cyclo-anoyl, n-C16:0 cyclo) + 2 S-Adenosyl-L-homocysteine  (cytoplasm)
   Genes: G_MCM2573014__46__1 or G_MCM2573787__46__1 or G_MCM2574947__46__1
   MetaNetX MNXR96652

38. Phosphatidylglycerol synthase (n-C16:1) (PGSA161), EC 2.7.8.5
   CDP-1,2-dihexadec-9-enoylglycerol + Glycerol 3-phosphate -> H+ + Phosphatidylglycerophosphate (dihexadec-9-enoyl, n-C16:1) + CMP  (cytoplasm)
   Genes: G_MCM2574814__46__1
   MetaNetX MNXR102594

39. Phosphatidylglycerol phosphate phosphatase (n-C16:1) (PGPP161), EC 3.1.3.27
   Phosphatidylglycerophosphate (dihexadec-9-enoyl, n-C16:1) + H2O -> Phosphatidylglycerol (dihexadec-9-enoyl, n-C16:1) + Phosphate  (cytoplasm)
   Genes: G_MCM2575203__46__1
   MetaNetX MNXR102565

40. Cyclopropane fatty acid synthase (Phosphatidylglycerol, n-C16:0) (CFAS160G), EC 2.1.1.79
   Phosphatidylglycerol (dihexadec-9-enoyl, n-C16:1) + 2 S-Adenosyl-L-methionine -> 2 H+ + 2 S-Adenosyl-L-homocysteine + Cyclopropane phosphatidylglycerol (dihexadec-9,10-cyclo-anoyl, n-C16:0 cyclo)  (cytoplasm)
   Genes: G_MCM2573014__46__1 or G_MCM2573787__46__1 or G_MCM2574947__46__1
   MetaNetX MNXR96653

41. Glycerol-3-phosphate acyltransferase (C12:0) (G3PAT120), EC 2.3.1.15
   Glycerol 3-phosphate + Dodecanoyl-ACP (n-C12:0ACP) -> 1-dodecanoyl-sn-glycerol 3-phosphate + Acyl carrier protein  (cytoplasm)
   Genes: G_MCM2569518__46__1
   MetaNetX MNXR99854

42. 1-tetradecanoyl-sn-glycerol 3-phosphate O-acyltransferase (n-C12:0) (AGPAT120), EC 2.3.1.51
   Dodecanoyl-ACP (n-C12:0ACP) + 1-dodecanoyl-sn-glycerol 3-phosphate -> 1,2-didodecanoyl-sn-glycerol 3-phosphate + Acyl carrier protein  (cytoplasm)
   Genes: G_MCM2574635__46__1 or G_MCM2571251__46__1
   MetaNetX MNXR95558

43. CDP-diacylglycerol synthetase (n-C12:0) (DASYN120), EC 2.7.7.41
   H+ + CTP + 1,2-didodecanoyl-sn-glycerol 3-phosphate -> CDP-1,2-didodecanoylglycerol + Diphosphate  (cytoplasm)
   Genes: G_MCM2574051__46__1
   MetaNetX MNXR97154

44. Phosphatidylglycerol synthase (n-C12:0) (PGSA120), EC 2.7.8.5
   CDP-1,2-didodecanoylglycerol + Glycerol 3-phosphate -> H+ + CMP + Phosphatidylglycerophosphate (didodecanoyl, n-C12:0)  (cytoplasm)
   Genes: G_MCM2574814__46__1
   MetaNetX MNXR102589

45. Phosphatidylglycerol phosphate phosphatase (n-C14:0) (PGPP120), EC 3.1.3.27
   H2O + Phosphatidylglycerophosphate (didodecanoyl, n-C12:0) -> Phosphate + Phosphatidylglycerol (didodecanoyl, n-C12:0)  (cytoplasm)
   Genes: G_MCM2575203__46__1
   MetaNetX MNXR102560

46. Phosphatidylserine syntase (n-C12:0) (PSSA120), EC 2.7.8.8
   CDP-1,2-didodecanoylglycerol + L-Serine -> H+ + Phosphatidylserine (didodecanoyl, n-C12:0) + CMP  (cytoplasm)
   Genes: G_MCM2569758__46__1
   MetaNetX MNXR103266

47. Phosphatidylserine decarboxylase (n-C12:0) (PSD120), EC 4.1.1.65
   H+ + Phosphatidylserine (didodecanoyl, n-C12:0) -> Phosphatidylethanolamine (didodecanoyl, n-C12:0) + CO2  (cytoplasm)
   Genes: G_MCM2574400__46__1
   MetaNetX MNXR103229

48. Acyl-phosphate:glycerol-3-phosphate acyltransferase (C12:0) (APG3PAT120)
   Glycerol 3-phosphate + Dodecanoly-phosphate (n-C12:0) -> H+ + Phosphate + 1-dodecanoyl-sn-glycerol 3-phosphate  (cytoplasm)
   Genes: G_MCM2571729__46__1
   MetaNetX MNXR95869

49. Acyl-phosphate:glycerol-3-phosphate acyltransferase (C18:0) (APG3PAT180)
   Glycerol 3-phosphate + Octadecanoyl-phosphate (n-C18:0) -> H+ + Phosphate + 1-octadecanoyl-sn-glycerol 3-phosphate  (cytoplasm)
   Genes: G_MCM2571729__46__1
   MetaNetX MNXR95874

50. 1-octadecanoyl-sn-glycerol 3-phosphate O-acyltransferase (n-C18:0) (AGPAT180), EC 2.3.1.51
   Octadecanoyl-ACP (n-C18:0ACP) + 1-octadecanoyl-sn-glycerol 3-phosphate -> 1,2-dioctadecanoyl-sn-glycerol 3-phosphate + Acyl carrier protein  (cytoplasm)
   Genes: G_MCM2574635__46__1 or G_MCM2571251__46__1
   MetaNetX MNXR95565

51. CDP-diacylglycerol synthetase (n-C18:0) (DASYN180), EC 2.7.7.41
   H+ + CTP + 1,2-dioctadecanoyl-sn-glycerol 3-phosphate -> CDP-1,2-dioctadecanoylglycerol + Diphosphate  (cytoplasm)
   Genes: G_MCM2574051__46__1
   MetaNetX MNXR97160

52. Phosphatidylserine syntase (n-C18:0) (PSSA180), EC 2.7.8.8
   L-Serine + CDP-1,2-dioctadecanoylglycerol -> H+ + Phosphatidylserine (dioctadecanoyl, n-C18:0) + CMP  (cytoplasm)
   Genes: G_MCM2569758__46__1
   MetaNetX MNXR103271

53. Phosphatidylserine decarboxylase (n-C18:0) (PSD180), EC 4.1.1.65
   H+ + Phosphatidylserine (dioctadecanoyl, n-C18:0) -> Phosphatidylethanolamine (dioctadecanoyl, n-C18:0) + CO2  (cytoplasm)
   Genes: G_MCM2574400__46__1
   MetaNetX MNXR103234

54. Acyl-phosphate:glycerol-3-phosphate acyltransferase (C16:1) (APG3PAT161)
   Glycerol 3-phosphate + Hexadecanoyl-phosphate (n-C16:1) -> H+ + Phosphate + 1-hexadec-9-enoyl-sn-glycerol 3-phosphate  (cytoplasm)
   Genes: G_MCM2571729__46__1
   MetaNetX MNXR95873

55. Acyl-phosphate:glycerol-3-phosphate acyltransferase (C16:0) (APG3PAT160)
   Glycerol 3-phosphate + Hexadecanoyl-phosphate (n-C16:0) -> H+ + 1-hexadecanoyl-sn-glycerol 3-phosphate + Phosphate  (cytoplasm)
   Genes: G_MCM2571729__46__1
   MetaNetX MNXR95872

56. Acyl-phosphate:glycerol-3-phosphate acyltransferase (C18:1) (APG3PAT181)
   Glycerol 3-phosphate + Octadecanoyl-phosphate (n-C18:1) -> 1-octadec-11-enoyl-sn-glycerol 3-phosphate + H+ + Phosphate  (cytoplasm)
   Genes: G_MCM2571729__46__1
   MetaNetX MNXR95875

57. Acyl-phosphate:glycerol-3-phosphate acyltransferase (C14:1) (APG3PAT141)
   Glycerol 3-phosphate + Tetradecanoyl-phosphate (n-C14:1) -> H+ + Phosphate + 1-tetradec-7-enoyl-sn-glycerol 3-phosphate  (cytoplasm)
   Genes: G_MCM2571729__46__1
   MetaNetX MNXR95871

58. Acyl-phosphate:glycerol-3-phosphate acyltransferase (C14:0) (APG3PAT140)
   Glycerol 3-phosphate + Tetradecanoyl-phosphate (n-C14:0) -> H+ + Phosphate + 1-tetradecanoyl-sn-glycerol 3-phosphate  (cytoplasm)
   Genes: G_MCM2571729__46__1
   MetaNetX MNXR95870

59. Glycerol-3-phosphate acyltransferase (C18:0) (G3PAT180), EC 2.3.1.15
   Glycerol 3-phosphate + Octadecanoyl-ACP (n-C18:0ACP) -> 1-octadecanoyl-sn-glycerol 3-phosphate + Acyl carrier protein  (cytoplasm)
   Genes: G_MCM2571729__46__1
   MetaNetX MNXR99860

60. Glycerophosphodiester phosphodiesterase (Glycerophosphoinositol) (GPDDA5), EC 3.1.4.44
   H2O + Sn-Glycero-3-phospho-1-inositol -> H+ + Glycerol 3-phosphate + Myo-Inositol  (cytoplasm)
   Genes: G_MCM2571743__46__1
   Rhea 16502, 16501; KEGG R01193; MetaNetX MNXR100414

61. Glycerophosphodiester phosphodiesterase (Glycerophosphocholine) (GPDDA1pp), EC 3.1.4.46, 3.1.4.2
   H2O + Sn-Glycero-3-phosphocholine -> H+ + Choline + Glycerol 3-phosphate  (periplasm)
   Genes: G_MCM2571743__46__1
   Rhea 16061, 16063; KEGG R01030; MetaNetX MNXR100410

62. Glycerophosphodiester phosphodiesterase (Glycerophosphoserine) (GPDDA3pp), EC 3.1.4.46
   H2O + Glycerophosphoserine -> H+ + L-Serine + Glycerol 3-phosphate  (periplasm)
   Genes: G_MCM2571743__46__1
   Rhea 29877, 29875; MetaNetX MNXR100412

63. Glycerophosphodiester phosphodiesterase (Glycerophosphoglycerol) (GPDDA4), EC 3.1.4.46
   Glycerophosphoglycerol + H2O -> H+ + Glycerol 3-phosphate + Glycerol  (cytoplasm)
   Genes: G_MCM2571743__46__1
   MetaNetX MNXR100413

64. Lysophospholipase L2 (2-acylglycerophosphoethanolamine, n-C18:0) (LPLIPAL2E180), EC 3.1.1.5
   H2O + 2-Acyl-sn-glycero-3-phosphoethanolamine (n-C18:0) -> H+ + Octadecanoate (n-C18:0) + Sn-Glycero-3-phosphoethanolamine  (cytoplasm)
   Genes: G_MCM2574493__46__1
   MetaNetX MNXR101188

65. Glycerophosphodiester phosphodiesterase (Glycerophosphoethanolamine) (GPDDA2), EC 3.1.4.46, 3.1.4.2
   Sn-Glycero-3-phosphoethanolamine + H2O -> H+ + Glycerol 3-phosphate + Ethanolamine  (cytoplasm)
   Genes: G_MCM2571743__46__1
   Rhea 29320, 29322; KEGG R01470; MetaNetX MNXR100411

66. 2-acyl-glycerophospho-glycerol acyltransferase (n-C18:0) (2AGPGAT180)
   Octadecanoate (n-C18:0) + 2-Acyl-sn-glycero-3-phosphoglycerol (n-C18:0) + ATP -> Diphosphate + Phosphatidylglycerol (dioctadecanoyl, n-C18:0) + AMP  (cytoplasm)
   Genes: G_MCM2574655__46__1
   MetaNetX MNXR94776

67. 2-acyl-glycerophospho-ethanolamine acyltransferase (n-C18:0) (2AGPEAT180), EC 2.3.1.40
   Octadecanoate (n-C18:0) + ATP + 2-Acyl-sn-glycero-3-phosphoethanolamine (n-C18:0) -> Diphosphate + Phosphatidylethanolamine (dioctadecanoyl, n-C18:0) + AMP  (cytoplasm)
   Genes: G_MCM2571306__46__1 or G_MCM2575009__46__1 or G_MCM2573764__46__1 or G_MCM2574157__46__1 or G_MCM2571926__46__1 or G_MCM2574655__46__1
   MetaNetX MNXR94762

68. Phosphatidylglycerol phosphate phosphatase (periplasm, n-C14:0) (PGPP140pp)
   H2O + Phosphatidylglycerophosphate (ditetradecanoyl, n-C14:0) -> Phosphatidylglycerol (ditetradecanoyl, n-C14:0) + Phosphate  (periplasm)
   Genes: G_MCM2575203__46__1
   MetaNetX MNXR102561

69. Cardiolipin synthase (periplasmic, n-C14:0) (CLPNS140pp)
   2 Phosphatidylglycerol (ditetradecanoyl, n-C14:0) <-> Cardiolipin (tetratetradecanoyl, n-C14:0) + Glycerol  (periplasm)
   Genes: G_MCM2575513__46__1 or G_MCM2570117__46__1 or G_MCM2572793__46__1
   MetaNetX MNXR96782

70. Cardiolipin synthase (periplasmic, n-C18:1) (CLPNS181pp)
   2 Phosphatidylglycerol (dioctadec-11-enoyl, n-C18:1) <-> Glycerol + Cardiolipin (tetraoctadec-11-enoyl, n-C18:1)  (periplasm)
   Genes: G_MCM2575513__46__1 or G_MCM2572793__46__1
   MetaNetX MNXR96788

71. Cardiolipin synthase (periplasmic, n-C14:1) (CLPNS141pp)
   2 Phosphatidylglycerol (ditetradec-7-enoyl, n-C14:1) <-> Cardiolipin (tetratetradec-7-enoyl, n-C14:1) + Glycerol  (periplasm)
   Genes: G_MCM2575513__46__1 or G_MCM2570117__46__1 or G_MCM2572793__46__1
   MetaNetX MNXR96783

72. Cardiolipin synthase (periplasmic, n-C16:1) (CLPNS161pp)
   2 Phosphatidylglycerol (dihexadec-9-enoyl, n-C16:1) <-> Glycerol + Cardiolipin (tetrahexadec-9-enoyl, n-C16:1)  (periplasm)
   MetaNetX MNXR96786

73. Cardiolipin hydrolase (periplasm, n-C16:1) (CLPNH161pp)
   H2O + Cardiolipin (tetrahexadec-9-enoyl, n-C16:1) -> H+ + 1,2-dihexadec-9-enoyl-sn-glycerol 3-phosphate + Phosphatidylglycerol (dihexadec-9-enoyl, n-C16:1)  (periplasm)
   MetaNetX MNXR96778

74. Cardiolipin synthase (periplasmic, n-C16:0) (CLPNS160pp)
   2 Phosphatidylglycerol (dihexadecanoyl, n-C16:0) <-> Glycerol + Cardiolipin (tetrahexadecanoyl, n-C16:0)  (periplasm)
   Genes: G_MCM2575513__46__1
   MetaNetX MNXR96784

75. Cardiolipin synthase (periplasmic, n-C12:0) (CLPNS120pp)
   2 Phosphatidylglycerol (didodecanoyl, n-C12:0) <-> Cardiolipin (tetradodecanoyl, n-C12:0) + Glycerol  (periplasm)
   Genes: G_MCM2575513__46__1
   MetaNetX MNXR96781

76. Cardiolipin synthase (periplasmic, n-C18:0) (CLPNS180pp)
   2 Phosphatidylglycerol (dioctadecanoyl, n-C18:0) <-> Glycerol + Cardiolipin (tetraoctadecanoyl, n-C18:0)  (periplasm)
   Genes: G_MCM2575513__46__1
   MetaNetX MNXR96787

77. Phosphatidylglycerol phosphate phosphatase (periplasm, n-C14:1) (PGPP141pp)
   H2O + Phosphatidylglycerophosphate (ditetradec-7-enoyl, n-C14:1) -> Phosphatidylglycerol (ditetradec-7-enoyl, n-C14:1) + Phosphate  (periplasm)
   Genes: G_MCM2575203__46__1
   MetaNetX MNXR102562

78. Phospholipase A2 (phosphatidylglycerol, n-C14:1) (periplasm) (PLIPA2G141pp)
   H2O + Phosphatidylglycerol (ditetradec-7-enoyl, n-C14:1) -> H+ + Tetradecenoate (n-C14:1) + 1-Acyl-sn-glycero-3-phosphoglycerol (n-C14:1)  (periplasm)
   Genes: G_MCM2572746__46__1
   MetaNetX MNXR103005

79. Lysophospholipase L1 (2-acylglycerophosphoglycerol, n-C14:1) (periplasm) (LPLIPAL1G141pp)
   H2O + 1-Acyl-sn-glycero-3-phosphoglycerol (n-C14:1) -> H+ + Tetradecenoate (n-C14:1) + Glycerophosphoglycerol  (periplasm)
   Genes: G_MCM2571746__46__1
   MetaNetX MNXR101157

80. Glycerophosphodiester phosphodiesterase (Glycerophosphoglycerol) (GPDDA4pp), EC 3.1.4.46
   H2O + Glycerophosphoglycerol -> H+ + Glycerol + Glycerol 3-phosphate  (periplasm)
   Genes: G_MCM2571743__46__1
   MetaNetX MNXR100413

81. Phosphatidylglycerol phosphate phosphatase (periplasm, n-C16:0) (PGPP160pp), EC 3.1.3.27
   H2O + Phosphatidylglycerophosphate (dihexadecanoyl, n-C16:0) -> Phosphatidylglycerol (dihexadecanoyl, n-C16:0) + Phosphate  (periplasm)
   Genes: G_MCM2575203__46__1
   MetaNetX MNXR102563